Organism: Bos taurus
Category: Metabolic
Propagated by homology from PW024376

Summary
A triglyceride (TG, triacylglycerol, TAG, or triacylglyceride) is an ester derived from glycerol and three fatty acids. Triglycerides are the main constituents of body fat in humans and other animals, as well as vegetable fat. They are also present in the blood to enable the bidirectional transference of adipose fat and blood glucose from the liver, and are a major component of human skin oils. (Wikipedia) De novo biosynthesis of triglycerides is also known as the phosphatidic acid pathway, and it is mainly associated with the liver and adipose tissue. All membrane-localized enzymes are coloured dark green in the image. First, dihydroxyacetone phosphate (or glycerone phosphate) from glycolysis is used by the cytosolic enzyme glycerol-3-phosphate dehydrogenase [NAD(+)] to synthesize sn-glycerol 3-phosphate. Second, the mitochondrial outer membrane enzyme glycerol-3-phosphate acyltransferase esterifies an acyl-group to the sn-1 position of sn-glycerol 3-phosphate to form 1-acyl-sn-glycerol 3-phosphate (lysophosphatidic acid or LPA). The next three steps are localized to the endoplasmic reticulum membrane. The enzyme 1-acyl-sn-glycerol-3-phosphate acyltransferase converts LPA into phosphatidic acid (1,2-diacyl-sn-glycerol 3-phosphate) by esterifying an acyl-group to the sn-2 position of the glycerol backbone. Next, magnesium-dependent phosphatidate phosphatase catalyzes the conversion of phosphatidic acid into diacylglycerol. Last, the enzyme diacylglycerol O-acyltransferase synthesizes triacylglycerol from diacylglycerol and a fatty acyl-CoA.

Reactions among these elements
1. Dihydroxyacetone phosphate + NADH => Glycerol 3-phosphate + NAD; catalysed by Glycerol-3-phosphate dehydrogenase [NAD(+)], cytoplasmic (GPD1)
2. Erucoyl-CoA + Glycerol 3-phosphate => Coenzyme A + LysoPA(22:1(13Z)/0:0); catalysed by Glycerol-3-phosphate acyltransferase (GNPAT)
3. LysoPA(22:1(13Z)/0:0) + Myristoleoyl-CoA => Coenzyme A + PA(22:1(13Z)/14:1(9Z)); catalysed by 1-Acyl-sn-glycerol-3-phosphate acyltransferase
4. PA(22:1(13Z)/14:1(9Z)) + Water => DG(22:1(13Z)/14:1(9Z)/0:0) + Phosphate; catalysed by Phosphatidate phosphatase
5. DG(22:1(13Z)/14:1(9Z)/0:0) + Arachidonyl-CoA => TG(22:1(13Z)/14:1(9Z)/20:4(5Z,8Z,11Z,14Z)) + Coenzyme A; catalysed by Diacylglycerol O-acyltransferase

Proteins
Glycerol-3-phosphate dehydrogenase [NAD(+)], cytoplasmic (GPD1, Q5EA88)

Metabolites
Arachidonyl-CoA; Coenzyme A; DG(22:1(13Z)/14:1(9Z)/0:0); Dihydroxyacetone phosphate; Erucoyl-CoA; Glycerol 3-phosphate; Hydrogen Ion; LysoPA(22:1(13Z)/0:0); Myristoleoyl-CoA; NAD; NADH; PA(22:1(13Z)/14:1(9Z)); Phosphate; TG(22:1(13Z)/14:1(9Z)/20:4(5Z,8Z,11Z,14Z)); Water

Pathway: De Novo Triacylglycerol Biosynthesis TG(22:1(13Z)/14:1(9Z)/20:4(5Z,8Z,11Z,14Z)) (PW157700)